A KEGG organism pathway
Organism: Saccharolobus islandicus M.16.4 (Prokaryotes > Archaea > Thermoproteota > Saccharolobus)
Genes are placed on KEGG's reference pathway by orthology. The organism may not use every step.

## Reactions
Sulfate => Adenylyl sulfate. ATP + Sulfate <=> Diphosphate + Adenylyl sulfate (R00529, EC 2.7.7.4). Catalysed by sulfate adenylyltransferase: M164_2422.
3'-Phosphoadenylyl sulfate => Sulfite. Thioredoxin + 3'-Phosphoadenylyl sulfate <=> Thioredoxin disulfide + Sulfite + Adenosine 3',5'-bisphosphate (R02021, EC 1.8.4.8). Catalysed by phosphoadenosine phosphosulfate reductase: M164_2423.
Sulfur => Hydrogen sulfide. Sulfur + Reduced acceptor <=> Hydrogen sulfide + Acceptor (R03533). Catalysed by sulfur reductase molybdopterin subunit: M164_0556; sulfur reductase FeS subunit: M164_0557; sulfur reductase membrane anchor: M164_0558.
Links Hydrogen sulfide and Sulfur. Hydrogen sulfide + NAD+ <=> Sulfur + NADH + H+ (R10419, EC 1.8.1.18). Catalysed by CoA-dependent NAD(P)H sulfur oxidoreductase: M164_0094.
Links Hydrogen sulfide and Sulfur. Hydrogen sulfide + NADP+ <=> Sulfur + NADPH + H+ (R10438, EC 1.8.1.18). Catalysed by CoA-dependent NAD(P)H sulfur oxidoreductase: M164_0094.

## Other genes on the map
M164_0805: TQO small subunit DoxA domain protein [K16936; EC 1.8.5.2]
M164_0806: TQO small subunit DoxD [K16937; EC 1.8.5.2]
M164_2269: TQO small subunit DoxD [K16937; EC 1.8.5.2]

The pathway described above: Sulfur cycle - Saccharolobus islandicus M.16.4
KEGG pathway sid01320
Class: Pathway map

Sulfur is one of the six most common chemical elements CHNOPS that constitute living organisms. This map shows a biogeochemical cycle of sulfur compounds and how different microorganisms are responsible for chemical transformations under different environments including atmospheric, hydrospheric and lithospheric environments. Details of chemical reactions and responsible enzymes are shown in map00920 for Sulfur metabolism. Here chemical transformations are represented by KEGG modules, including sulfur reduction from elemental sulfur to hydrogen sulfide by sulfur-reducing bacteria and archaea, sulfide oxidation from hydrogen sulfide to elemental sulfur by sulfur-oxidizing phototrophs, sulfur oxidataion from thiosulfate to sulfate by sulfur-oxidizing chemotrophs, dissimilatory sulfate reduction by sulfate-reducing bacteria and archaea, and assimilatory sulfate reduction by both prokaryotes and eukaryotes excluding animals.

## Modules complete in this genome
Sulfur reduction, sulfur => sulfide (M00986)
